One subsystem of 1496.2544.PATRIC.KEGGprot.bhi (csbl/cdifficile_diet_interactions), a genome-scale metabolic model of an organism or community that the file does not name: 3 reactions and 3 genes.
The model file names no subsystems; reactions are grouped by the subsystem or pathway that their identifiers have in BiGG, VMH, KEGG or MetaCyc, so a group may be only a fragment of its pathway.
The model names genes by KEGG entries, such as pdx:Psed_0821. These are probably homologs, not this organism's own genes.

- 4-Fluoromuconolactone => 3-Fluoro-cis,cis-muconate + H+ in the cytosol. 4-fluoromuconolactone lyase (decyclizing) (EC 5.5.1.1), encoded by pdx:Psed_0821.
- 5-Fluoromuconolactone + H2O <=> F- + 2 H+ + Maleylacetate in the cytosol. 5-fluoromuconolactone lactonohydrolase (EC 3.1.1.45), encoded by pla:Plav_2252 or mgy:MGMSRv2__3679.
- H2O + 4-Fluoromuconolactone <=> 2 H+ + F- + Maleylacetate in the cytosol. 4-fluoromuconolactone lactonohydrolase (EC 3.1.1.45), encoded by pla:Plav_2252 or mgy:MGMSRv2__3679.

Subsystem: Fluorobenzoate degradation